Pathway: Biosynthesis of secondary metabolites - Oxynema aestuarii (part 1 of 3)
KEGG pathway oxy01110
Organism: Oxynema aestuarii (Prokaryotes > Bacteria > Cyanobacteriota > Oxynema)
Projected from a reference pathway through KEGG orthologs, so not all of it need apply to this organism.
Class: Pathway map

Tocopherol/tocotorienol biosynthesis, homogentisate + phytyl/geranylgeranyl-PP => tocopherol/tocotorienol (module M00112, complete in this genome):
1. Phytyl diphosphate + Homogentisate <=> 2-Methyl-6-phytylquinol. Phytyl diphosphate + Homogentisate <=> 2-Methyl-6-phytylquinol + Diphosphate + CO2 (R07500, EC 2.5.1.115). Catalysed by homogentisate phytyltransferase / homogentisate geranylgeranyltransferase: HCG48_01375.
2. 2-Methyl-6-phytylquinol <=> 2,3-Dimethyl-5-phytylquinol. 2-Methyl-6-phytylquinol + S-Adenosyl-L-methionine <=> 2,3-Dimethyl-5-phytylquinol + S-Adenosyl-L-homocysteine (R07501, EC 2.1.1.295). Catalysed by MPBQ/MSBQ methyltransferase: HCG48_08780.
3. 2,3-Dimethyl-5-phytylquinol <=> gamma-Tocopherol (R07502, EC 5.5.1.24). Catalysed by tocopherol cyclase: HCG48_06465.
4. gamma-Tocopherol <=> alpha-Tocopherol. S-Adenosyl-L-methionine + gamma-Tocopherol <=> S-Adenosyl-L-homocysteine + alpha-Tocopherol (R07236, EC 2.1.1.95). Catalysed by tocopherol O-methyltransferase: HCG48_01380.
5. From the product of step 1: 2-Methyl-6-phytylquinol <=> delta-Tocopherol (R07503, EC 5.5.1.24). Catalysed by tocopherol cyclase: HCG48_06465.
6. delta-Tocopherol <=> beta-Tocopherol. delta-Tocopherol + S-Adenosyl-L-methionine <=> beta-Tocopherol + S-Adenosyl-L-homocysteine (R07504, EC 2.1.1.95). Catalysed by tocopherol O-methyltransferase: HCG48_01380.
7. From the substrate of step 1: Geranylgeranyl diphosphate + Homogentisate <=> 6-Geranylgeranyl-2-methylbenzene-1,4-diol. Geranylgeranyl diphosphate + Homogentisate <=> Diphosphate + 6-Geranylgeranyl-2-methylbenzene-1,4-diol + CO2 (R10708, EC 2.5.1.116). Catalysed by homogentisate phytyltransferase / homogentisate geranylgeranyltransferase: HCG48_01375.
8. 6-Geranylgeranyl-2-methylbenzene-1,4-diol <=> 6-Geranylgeranyl-2,3-dimethylbenzene-1,4-diol. S-Adenosyl-L-methionine + 6-Geranylgeranyl-2-methylbenzene-1,4-diol <=> S-Adenosyl-L-homocysteine + 6-Geranylgeranyl-2,3-dimethylbenzene-1,4-diol (R10710, EC 2.1.1.295). Catalysed by MPBQ/MSBQ methyltransferase: HCG48_08780.
9. 6-Geranylgeranyl-2,3-dimethylbenzene-1,4-diol <=> gamma-Tocotrienol. gamma-Tocotrienol <=> 6-Geranylgeranyl-2,3-dimethylbenzene-1,4-diol (R10624, EC 5.5.1.24). Catalysed by tocopherol cyclase: HCG48_06465.
10. gamma-Tocotrienol <=> alpha-Tocotrienol. S-Adenosyl-L-methionine + gamma-Tocotrienol <=> S-Adenosyl-L-homocysteine + alpha-Tocotrienol (R10491, EC 2.1.1.95). Catalysed by tocopherol O-methyltransferase: HCG48_01380.
11. From the product of step 7: 6-Geranylgeranyl-2-methylbenzene-1,4-diol <=> delta-Tocotrienol. delta-Tocotrienol <=> 6-Geranylgeranyl-2-methylbenzene-1,4-diol (R10623, EC 5.5.1.24). Catalysed by tocopherol cyclase: HCG48_06465.
12. delta-Tocotrienol <=> beta-Tocotrienol. S-Adenosyl-L-methionine + delta-Tocotrienol <=> S-Adenosyl-L-homocysteine + beta-Tocotrienol (R10492, EC 2.1.1.95). Catalysed by tocopherol O-methyltransferase: HCG48_01380.

Heme biosynthesis, plants and bacteria, glutamate => heme (module M00121, complete in this genome):
1. L-Glutamate <=> L-Glutamyl-tRNA(Glu). tRNA(Glu) + L-Glutamate + ATP <=> L-Glutamyl-tRNA(Glu) + Diphosphate + AMP (R05578, EC 6.1.1.17). Catalysed by glutamyl-tRNA synthetase: HCG48_03650.
2. L-Glutamyl-tRNA(Glu) <=> (S)-4-Amino-5-oxopentanoate. L-Glutamyl-tRNA(Glu) + NADPH + H+ <=> (S)-4-Amino-5-oxopentanoate + tRNA(Glu) + NADP+ (R04109, EC 1.2.1.70). Catalysed by glutamyl-tRNA reductase: HCG48_17930.
3. (S)-4-Amino-5-oxopentanoate <=> 5-Aminolevulinate. 5-Aminolevulinate <=> (S)-4-Amino-5-oxopentanoate (R02272, EC 5.4.3.8). Catalysed by glutamate-1-semialdehyde 2,1-aminomutase: hemL (HCG48_16110).
4. 5-Aminolevulinate <=> Porphobilinogen. 2 5-Aminolevulinate <=> Porphobilinogen + 2 H2O (R00036, EC 4.2.1.24). Catalysed by porphobilinogen synthase: hemB (HCG48_05090), hemB (HCG48_20955).
5. Porphobilinogen <=> Hydroxymethylbilane. 4 Porphobilinogen + H2O <=> Hydroxymethylbilane + 4 Ammonia (R00084, EC 2.5.1.61). Catalysed by hydroxymethylbilane synthase: hemC (HCG48_20605).
6. Hydroxymethylbilane <=> Uroporphyrinogen III. Hydroxymethylbilane <=> Uroporphyrinogen III + H2O (R03165, EC 4.2.1.75). Catalysed by uroporphyrinogen-III synthase: HCG48_14390; uroporphyrinogen III methyltransferase / synthase: cobA (HCG48_01735).
7. Uroporphyrinogen III <=> Coproporphyrinogen III. Uroporphyrinogen III <=> Coproporphyrinogen III + 4 CO2 (R03197, EC 4.1.1.37). Catalysed by uroporphyrinogen decarboxylase: HCG48_01460.
8. Coproporphyrinogen III <=> Protoporphyrinogen IX. Coproporphyrinogen III + Oxygen <=> Protoporphyrinogen IX + 2 CO2 + 2 H2O (R03220, EC 1.3.3.3). Catalysed by coproporphyrinogen III oxidase: hemF (HCG48_12395). Alternatively: Coproporphyrinogen III + 2 S-Adenosyl-L-methionine <=> Protoporphyrinogen IX + 2 CO2 + 2 L-Methionine + 2 5'-Deoxyadenosine (R06895, EC 1.3.98.3). Catalysed by oxygen-independent coproporphyrinogen III oxidase: hemN (HCG48_01820).
9. Protoporphyrinogen IX <=> Protoporphyrin. Protoporphyrinogen IX + 3 Oxygen <=> Protoporphyrin + 3 Hydrogen peroxide (R03222, EC 1.3.3.4). Catalysed by protoporphyrinogen/coproporphyrinogen III oxidase: hemG (HCG48_09365).
10. Protoporphyrin <=> Heme. Protoporphyrin + Fe2+ <=> Heme + 2 H+ (R00310, EC 4.98.1.1). Catalysed by protoporphyrin/coproporphyrin ferrochelatase: HCG48_08630, HCG48_16240.

Lycopene biosynthesis, geranylgeranyl-PP => lycopene (module M00097, complete in this genome):
1. Geranylgeranyl diphosphate <=> Prephytoene diphosphate. 2 Geranylgeranyl diphosphate <=> Diphosphate + Prephytoene diphosphate (R02065, EC 2.5.1.32). Catalysed by 15-cis-phytoene synthase: HCG48_10000.
2. Prephytoene diphosphate <=> 15-cis-Phytoene. Prephytoene diphosphate <=> Diphosphate + 15-cis-Phytoene (R04218, EC 2.5.1.32). Catalysed by 15-cis-phytoene synthase: HCG48_10000.
3. 15-cis-Phytoene <=> 15,9'-dicis-Phytofluene. 15-cis-Phytoene + Plastoquinone <=> 15,9'-dicis-Phytofluene + Plastoquinol (R09653, EC 1.3.5.5). Catalysed by 15-cis-phytoene desaturase: pds (HCG48_09995).
4. 15,9'-dicis-Phytofluene <=> 9,15,9'-tricis-zeta-Carotene. 15,9'-dicis-Phytofluene + Plastoquinone <=> 9,15,9'-tricis-zeta-Carotene + Plastoquinol (R09654, EC 1.3.5.5). Catalysed by 15-cis-phytoene desaturase: pds.
5. 9,15,9'-tricis-zeta-Carotene <=> 9,9'-dicis-zeta-Carotene (R09655, EC 5.2.1.12). Catalysed by zeta-carotene isomerase: HCG48_23510.
6. 9,9'-dicis-zeta-Carotene <=> 7,9,9'-tricis-Neurosporene. 9,9'-dicis-zeta-Carotene + Quinone <=> 7,9,9'-tricis-Neurosporene + Hydroquinone (R09656, EC 1.3.5.6). Catalysed by zeta-carotene desaturase: zds (HCG48_04035).
7. 7,9,9'-tricis-Neurosporene <=> 7,9,7',9'-tetracis-Lycopene. 7,9,9'-tricis-Neurosporene + Quinone <=> 7,9,7',9'-tetracis-Lycopene + Hydroquinone (R09658, EC 1.3.5.6). Catalysed by zeta-carotene desaturase: zds.
8. 7,9,7',9'-tetracis-Lycopene <=> Lycopene (R07512, EC 5.2.1.13). Catalysed by prolycopene isomerase: crtH (HCG48_01570).
9. From the product of step 2: 15-cis-Phytoene <=> all-trans-Phytofluene. Reaction R09692. No gene is listed for this step.
10. all-trans-Phytofluene <=> all-trans-zeta-Carotene. all-trans-Phytofluene + Acceptor <=> all-trans-zeta-Carotene + Reduced acceptor (R04787, EC 1.3.5.5). Catalysed by 15-cis-phytoene desaturase: pds.
11. all-trans-zeta-Carotene <=> all-trans-Neurosporene. all-trans-zeta-Carotene + Reduced acceptor + Oxygen <=> all-trans-Neurosporene + 2 H2O + Acceptor (R04798, EC 1.3.5.6). Catalysed by zeta-carotene desaturase: zds.
12. all-trans-Neurosporene <=> Lycopene. all-trans-Neurosporene + Reduced acceptor + Oxygen <=> Lycopene + Acceptor + 2 H2O (R04800, EC 1.3.5.6). Catalysed by zeta-carotene desaturase: zds.

Phylloquinone biosynthesis, chorismate (+ phytyl-PP) => phylloquinol (module M00932, complete in this genome):
1. Chorismate <=> Isochorismate (R01717, EC 5.4.4.2). Catalysed by menaquinone-specific isochorismate synthase: HCG48_16765.
2. Isochorismate <=> 2-Succinyl-5-enolpyruvyl-6-hydroxy-3-cyclohexene-1-carboxylate. Isochorismate + 2-Oxoglutarate <=> 2-Succinyl-5-enolpyruvyl-6-hydroxy-3-cyclohexene-1-carboxylate + CO2 (R08165, EC 2.2.1.9). Catalysed by 2-succinyl-5-enolpyruvyl-6-hydroxy-3-cyclohexene-1-carboxylate synthase: menD (HCG48_16770).
3. 2-Succinyl-5-enolpyruvyl-6-hydroxy-3-cyclohexene-1-carboxylate <=> (1R,6R)-6-Hydroxy-2-succinylcyclohexa-2,4-diene-1-carboxylate. 2-Succinyl-5-enolpyruvyl-6-hydroxy-3-cyclohexene-1-carboxylate <=> (1R,6R)-6-Hydroxy-2-succinylcyclohexa-2,4-diene-1-carboxylate + Pyruvate (R08166, EC 4.2.99.20). Catalysed by 2-succinyl-6-hydroxy-2,4-cyclohexadiene-1-carboxylate synthase: menH (HCG48_16750).
4. (1R,6R)-6-Hydroxy-2-succinylcyclohexa-2,4-diene-1-carboxylate <=> 2-Succinylbenzoate. 2-Succinylbenzoate + H2O <=> (1R,6R)-6-Hydroxy-2-succinylcyclohexa-2,4-diene-1-carboxylate (R04031, EC 4.2.1.113). Catalysed by o-succinylbenzoate synthase: HCG48_16745.
5. 2-Succinylbenzoate <=> 2-Succinylbenzoyl-CoA. ATP + 2-Succinylbenzoate + CoA <=> AMP + Diphosphate + 2-Succinylbenzoyl-CoA (R04030, EC 6.2.1.26). Catalysed by o-succinylbenzoate---CoA ligase: HCG48_16740.
6. 2-Succinylbenzoyl-CoA <=> 1,4-Dihydroxy-2-naphthoyl-CoA. 2-Succinylbenzoyl-CoA <=> 1,4-Dihydroxy-2-naphthoyl-CoA + H2O (R07263, EC 4.1.3.36). Catalysed by naphthoate synthase: menB (HCG48_09225).
7. 1,4-Dihydroxy-2-naphthoyl-CoA <=> 1,4-Dihydroxy-2-naphthoate. 1,4-Dihydroxy-2-naphthoyl-CoA + H2O <=> 1,4-Dihydroxy-2-naphthoate + CoA (R07262, EC 3.1.2.28). Catalysed by 1,4-dihydroxy-2-naphthoyl-CoA hydrolase: HCG48_16730.
8. 1,4-Dihydroxy-2-naphthoate => 2-Carboxy-1,4-naphthoquinone. Reaction R12254. No gene is listed for this step.
9. 2-Carboxy-1,4-naphthoquinone + Phytyl diphosphate <=> 2-Phytyl-1,4-naphthoquinone. Phytyl diphosphate + 2-Carboxy-1,4-naphthoquinone <=> 2-Phytyl-1,4-naphthoquinone + Diphosphate + CO2 (R12255, EC 2.5.1.130). Catalysed by 2-carboxy-1,4-naphthoquinone phytyltransferase: HCG48_16755.
10. 2-Phytyl-1,4-naphthoquinone <=> Demethylphylloquinol. 2-Phytyl-1,4-naphthoquinone + NADPH + H+ <=> Demethylphylloquinol + NADP+ (R11061, EC 1.6.5.12). Catalysed by demethylphylloquinone reductase: HCG48_23500.
11. Demethylphylloquinol <=> Phylloquinol. Demethylphylloquinol + S-Adenosyl-L-methionine <=> Phylloquinol + S-Adenosyl-L-homocysteine (R04994, EC 2.1.1.329). Catalysed by demethylphylloquinol methyltransferase: ubiE (HCG48_04760).

C5 isoprenoid biosynthesis, non-mevalonate pathway (module M00096, complete in this genome):
1. D-Glyceraldehyde 3-phosphate + Pyruvate <=> 1-Deoxy-D-xylulose 5-phosphate. Pyruvate + D-Glyceraldehyde 3-phosphate <=> 1-Deoxy-D-xylulose 5-phosphate + CO2 (R05636, EC 2.2.1.7). Catalysed by 1-deoxy-D-xylulose-5-phosphate synthase: HCG48_06910.
2. 1-Deoxy-D-xylulose 5-phosphate <=> 2-C-Methyl-D-erythritol 4-phosphate. 2-C-Methyl-D-erythritol 4-phosphate + NADP+ <=> 1-Deoxy-D-xylulose 5-phosphate + NADPH + H+ (R05688, EC 1.1.1.267). Catalysed by 1-deoxy-D-xylulose-5-phosphate reductoisomerase: HCG48_04900.
3. 2-C-Methyl-D-erythritol 4-phosphate <=> 4-(Cytidine 5'-diphospho)-2-C-methyl-D-erythritol. 2-C-Methyl-D-erythritol 4-phosphate + CTP <=> 4-(Cytidine 5'-diphospho)-2-C-methyl-D-erythritol + Diphosphate (R05633, EC 2.7.7.60). Catalysed by 2-C-methyl-D-erythritol 4-phosphate cytidylyltransferase: HCG48_20540.
4. 4-(Cytidine 5'-diphospho)-2-C-methyl-D-erythritol <=> 2-Phospho-4-(cytidine 5'-diphospho)-2-C-methyl-D-erythritol. 4-(Cytidine 5'-diphospho)-2-C-methyl-D-erythritol + ATP <=> 2-Phospho-4-(cytidine 5'-diphospho)-2-C-methyl-D-erythritol + ADP (R05634, EC 2.7.1.148). Catalysed by 4-diphosphocytidyl-2-C-methyl-D-erythritol kinase: HCG48_25065.
5. 2-Phospho-4-(cytidine 5'-diphospho)-2-C-methyl-D-erythritol <=> 2-C-Methyl-D-erythritol 2,4-cyclodiphosphate. 2-Phospho-4-(cytidine 5'-diphospho)-2-C-methyl-D-erythritol <=> 2-C-Methyl-D-erythritol 2,4-cyclodiphosphate + CMP (R05637, EC 4.6.1.12). Catalysed by 2-C-methyl-D-erythritol 2,4-cyclodiphosphate synthase: HCG48_15115.
6. 2-C-Methyl-D-erythritol 2,4-cyclodiphosphate <=> 1-Hydroxy-2-methyl-2-butenyl 4-diphosphate. 2-C-Methyl-D-erythritol 2,4-cyclodiphosphate + 2 Reduced ferredoxin <=> 1-Hydroxy-2-methyl-2-butenyl 4-diphosphate + H2O + 2 Oxidized ferredoxin (R08689, EC 1.17.7.1). Catalysed by (E)-4-hydroxy-3-methylbut-2-enyl-diphosphate synthase: ispG (HCG48_09200). Alternatively: 1-Hydroxy-2-methyl-2-butenyl 4-diphosphate + H2O + Oxidized flavodoxin <=> 2-C-Methyl-D-erythritol 2,4-cyclodiphosphate + Reduced flavodoxin (R10859, EC 1.17.7.3). Catalysed by (E)-4-hydroxy-3-methylbut-2-enyl-diphosphate synthase: ispG.
7. 1-Hydroxy-2-methyl-2-butenyl 4-diphosphate <=> Isopentenyl diphosphate. 1-Hydroxy-2-methyl-2-butenyl 4-diphosphate + 2 Reduced ferredoxin + 2 H+ <=> Isopentenyl diphosphate + 2 Oxidized ferredoxin + H2O (R05884, EC 1.17.7.4). Catalysed by 4-hydroxy-3-methylbut-2-en-1-yl diphosphate reductase: HCG48_20020.
8. Isopentenyl diphosphate <=> Dimethylallyl diphosphate (R01123, EC 5.3.3.2). Catalysed by isopentenyl-diphosphate Delta-isomerase: HCG48_24130.

Lysine biosynthesis, DAP aminotransferase pathway, aspartate => lysine (module M00527, complete in this genome):
1. L-Aspartate <=> 4-Phospho-L-aspartate. ATP + L-Aspartate <=> ADP + 4-Phospho-L-aspartate (R00480, EC 2.7.2.4). Catalysed by aspartate kinase: HCG48_09900.
2. 4-Phospho-L-aspartate <=> L-Aspartate 4-semialdehyde. L-Aspartate 4-semialdehyde + Orthophosphate + NADP+ <=> 4-Phospho-L-aspartate + NADPH + H+ (R02291, EC 1.2.1.11). Catalysed by aspartate-semialdehyde dehydrogenase: HCG48_16795.
3. L-Aspartate 4-semialdehyde <=> (2S,4S)-4-Hydroxy-2,3,4,5-tetrahydrodipicolinate. L-Aspartate 4-semialdehyde + Pyruvate <=> (2S,4S)-4-Hydroxy-2,3,4,5-tetrahydrodipicolinate + H2O (R10147, EC 4.3.3.7). Catalysed by 4-hydroxy-tetrahydrodipicolinate synthase: dapA (HCG48_16805).
4. (2S,4S)-4-Hydroxy-2,3,4,5-tetrahydrodipicolinate <=> 2,3,4,5-Tetrahydrodipicolinate. 2,3,4,5-Tetrahydrodipicolinate + NAD+ + H2O <=> (2S,4S)-4-Hydroxy-2,3,4,5-tetrahydrodipicolinate + NADH + H+ (R04198, EC 1.17.1.8). Catalysed by 4-hydroxy-tetrahydrodipicolinate reductase: HCG48_11450. Alternatively: 2,3,4,5-Tetrahydrodipicolinate + NADP+ + H2O <=> (2S,4S)-4-Hydroxy-2,3,4,5-tetrahydrodipicolinate + NADPH + H+ (R04199, EC 1.17.1.8). Catalysed by 4-hydroxy-tetrahydrodipicolinate reductase: HCG48_11450.
5. 2,3,4,5-Tetrahydrodipicolinate <=> LL-2,6-Diaminoheptanedioate. LL-2,6-Diaminoheptanedioate + 2-Oxoglutarate <=> 2,3,4,5-Tetrahydrodipicolinate + L-Glutamate + H2O (R07613, EC 2.6.1.83). Catalysed by LL-diaminopimelate aminotransferase: HCG48_00900, HCG48_14795, HCG48_19855.
6. LL-2,6-Diaminoheptanedioate <=> meso-2,6-Diaminoheptanedioate (R02735, EC 5.1.1.7). Catalysed by diaminopimelate epimerase: HCG48_05365.
7. meso-2,6-Diaminoheptanedioate <=> L-Lysine. meso-2,6-Diaminoheptanedioate <=> L-Lysine + CO2 (R00451, EC 4.1.1.20). Catalysed by diaminopimelate decarboxylase: lysA (HCG48_07300).

Tryptophan biosynthesis, chorismate => tryptophan (module M00023, complete in this genome):
1. Chorismate <=> Anthranilate. Chorismate + Ammonia <=> Anthranilate + Pyruvate + H2O (R00985, EC 4.1.3.27). Catalysed by anthranilate synthase component I: trpE (HCG48_24540); anthranilate synthase component II: HCG48_08580. Alternatively: Chorismate + L-Glutamine <=> Anthranilate + Pyruvate + L-Glutamate (R00986, EC 4.1.3.27). Catalysed by anthranilate synthase component I: trpE; anthranilate synthase component II: HCG48_08580.
2. Anthranilate <=> N-(5-Phospho-D-ribosyl)anthranilate. N-(5-Phospho-D-ribosyl)anthranilate + Diphosphate <=> Anthranilate + 5-Phospho-alpha-D-ribose 1-diphosphate (R01073, EC 2.4.2.18). Catalysed by anthranilate phosphoribosyltransferase: trpD (HCG48_12305).
3. N-(5-Phospho-D-ribosyl)anthranilate <=> 1-(2-Carboxyphenylamino)-1-deoxy-D-ribulose 5-phosphate (R03509, EC 5.3.1.24). Catalysed by phosphoribosylanthranilate isomerase: HCG48_15905.
4. 1-(2-Carboxyphenylamino)-1-deoxy-D-ribulose 5-phosphate <=> Indoleglycerol phosphate. 1-(2-Carboxyphenylamino)-1-deoxy-D-ribulose 5-phosphate <=> Indoleglycerol phosphate + CO2 + H2O (R03508, EC 4.1.1.48). Catalysed by indole-3-glycerol phosphate synthase: trpC (HCG48_15040).
5. Indoleglycerol phosphate <=> L-Tryptophan. L-Serine + Indoleglycerol phosphate <=> L-Tryptophan + D-Glyceraldehyde 3-phosphate + H2O (R02722, EC 4.2.1.20). Catalysed by tryptophan synthase alpha chain: trpA (HCG48_17675); tryptophan synthase beta chain: trpB (HCG48_04705).

Threonine biosynthesis, aspartate => homoserine => threonine (module M00018, complete in this genome):
1. L-Aspartate <=> 4-Phospho-L-aspartate. Reaction R00480 (HCG48_09900), as in step 1 of module M00527.
2. 4-Phospho-L-aspartate <=> L-Aspartate 4-semialdehyde. Reaction R02291 (HCG48_16795), as in step 2 of module M00527.
3. L-Aspartate 4-semialdehyde <=> L-Homoserine. L-Homoserine + NAD+ <=> L-Aspartate 4-semialdehyde + NADH + H+ (R01773, EC 1.1.1.3). Catalysed by homoserine dehydrogenase: HCG48_21895. Alternatively: L-Homoserine + NADP+ <=> L-Aspartate 4-semialdehyde + NADPH + H+ (R01775, EC 1.1.1.3). Catalysed by homoserine dehydrogenase: HCG48_21895.
4. L-Homoserine <=> O-Phospho-L-homoserine. ATP + L-Homoserine <=> ADP + O-Phospho-L-homoserine (R01771, EC 2.7.1.39). Catalysed by homoserine kinase: HCG48_15825.
5. O-Phospho-L-homoserine <=> L-Threonine. O-Phospho-L-homoserine + H2O <=> L-Threonine + Orthophosphate (R01466, EC 4.2.3.1). Catalysed by threonine synthase: HCG48_19620.

Ornithine-ammonia cycle (module M00978, complete in this genome):
1. Ammonia <=> L-Glutamine. ATP + L-Glutamate + Ammonia <=> ADP + Orthophosphate + L-Glutamine (R00253, EC 6.3.1.2). Catalysed by glutamine synthetase: glnA (HCG48_15870).
2. L-Glutamine <=> Carbamoyl phosphate. 2 ATP + L-Glutamine + HCO3- + H2O <=> 2 ADP + Orthophosphate + L-Glutamate + Carbamoyl phosphate (R00575, EC 6.3.5.5). Catalysed by carbamoyl-phosphate synthase large subunit: carB (HCG48_04340); carbamoyl-phosphate synthase small subunit: carA (HCG48_12290).
3. Carbamoyl phosphate <=> L-Citrulline. Carbamoyl phosphate + L-Ornithine <=> Orthophosphate + L-Citrulline (R01398, EC 2.1.3.3). Catalysed by ornithine carbamoyltransferase: argF (HCG48_04455).
4. L-Citrulline <=> N-(L-Arginino)succinate. ATP + L-Citrulline + L-Aspartate <=> AMP + Diphosphate + N-(L-Arginino)succinate (R01954, EC 6.3.4.5). Catalysed by argininosuccinate synthase: HCG48_20775.
5. N-(L-Arginino)succinate <=> L-Arginine. N-(L-Arginino)succinate <=> Fumarate + L-Arginine (R01086, EC 4.3.2.1). Catalysed by argininosuccinate lyase: argH (HCG48_20500).
6. L-Arginine <=> CO2 + Ammonia. L-Arginine + 2 H2O <=> L-Ornithine + CO2 + 2 Ammonia (R13308, EC 3.5.3.27). Catalysed by arginine dihydrolase / ornithine cyclodeaminase: HCG48_06535.

Leucine biosynthesis, 2-oxoisovalerate => 2-oxoisocaproate (module M00432, complete in this genome):
1. 3-Methyl-2-oxobutanoic acid + Acetyl-CoA <=> alpha-Isopropylmalate. alpha-Isopropylmalate + CoA <=> Acetyl-CoA + 3-Methyl-2-oxobutanoic acid + H2O (R01213, EC 2.3.3.13). Catalysed by 2-isopropylmalate synthase: HCG48_00155, HCG48_08480, cimA (HCG48_18420).
2. alpha-Isopropylmalate <=> (2R,3S)-3-Isopropylmalate. alpha-Isopropylmalate <=> 2-Isopropylmaleate + H2O (R03968, EC 4.2.1.33). Catalysed by 3-isopropylmalate/(R)-2-methylmalate dehydratase large subunit: leuC (HCG48_21925); 3-isopropylmalate/(R)-2-methylmalate dehydratase small subunit: leuD (HCG48_21300). Then: (2R,3S)-3-Isopropylmalate <=> 2-Isopropylmaleate + H2O (R04001, EC 4.2.1.33). Catalysed by 3-isopropylmalate/(R)-2-methylmalate dehydratase large subunit: leuC; 3-isopropylmalate/(R)-2-methylmalate dehydratase small subunit: leuD.
3. (2R,3S)-3-Isopropylmalate => 4-Methyl-2-oxopentanoate. (2R,3S)-3-Isopropylmalate + NAD+ <=> (2S)-2-Isopropyl-3-oxosuccinate + NADH + H+ (R04426, EC 1.1.1.85). Catalysed by 3-isopropylmalate dehydrogenase: leuB (HCG48_13890). Then: 4-Methyl-2-oxopentanoate + CO2 <=> (2S)-2-Isopropyl-3-oxosuccinate (R01652). Non-enzymatic.

dTDP-L-Rha biosynthesis, Glc-1P => dTDP-L-Rha (module M00793, complete in this genome):
1. D-Glucose 1-phosphate <=> dTDP-glucose. dTTP + D-Glucose 1-phosphate <=> Diphosphate + dTDP-glucose (R02328, EC 2.7.7.24). Catalysed by glucose-1-phosphate thymidylyltransferase: HCG48_16700.
2. dTDP-glucose <=> dTDP-4-oxo-6-deoxy-D-glucose. dTDP-glucose <=> dTDP-4-oxo-6-deoxy-D-glucose + H2O (R06513, EC 4.2.1.46). Catalysed by dTDP-glucose 4,6-dehydratase: rfbB (HCG48_05045).
3. dTDP-4-oxo-6-deoxy-D-glucose <=> dTDP-4-dehydro-beta-L-rhamnose (R06514, EC 5.1.3.13). Catalysed by dTDP-4-dehydrorhamnose 3,5-epimerase: rfbC (HCG48_16690).
4. dTDP-4-dehydro-beta-L-rhamnose <=> dTDP-L-rhamnose. dTDP-L-rhamnose + NADP+ <=> dTDP-4-dehydro-beta-L-rhamnose + NADPH + H+ (R02777, EC 1.1.1.133). Catalysed by dTDP-4-dehydrorhamnose reductase: HCG48_06620, rfbD (HCG48_16695).

Zeaxanthin biosynthesis, lycopene => beta-carotene => zeaxanthin (module M01045, complete in this genome):
1. Lycopene <=> gamma-Carotene (R05341, EC 5.5.1.19). Catalysed by lycopene cyclase CruA: HCG48_03180; lycopene cyclase CruP: HCG48_17175.
2. gamma-Carotene <=> beta-Carotene (R03824, EC 5.5.1.19). Catalysed by lycopene cyclase CruA: HCG48_03180; lycopene cyclase CruP: HCG48_17175.
3. beta-Carotene <=> beta-Cryptoxanthin. beta-Carotene + 2 Reduced ferredoxin + H+ + Oxygen <=> beta-Cryptoxanthin + 2 Oxidized ferredoxin + H2O (R07558, EC 1.14.13.-). Catalysed by beta-carotene hydroxylase: HCG48_01500.
4. beta-Cryptoxanthin <=> Zeaxanthin. beta-Cryptoxanthin + 2 Reduced ferredoxin + H+ + Oxygen <=> Zeaxanthin + 2 Oxidized ferredoxin + H2O (R07559, EC 1.14.13.-). Catalysed by beta-carotene hydroxylase: HCG48_01500.

C10-C20 isoprenoid biosynthesis, bacteria (module M00364, complete in this genome):
1. Dimethylallyl diphosphate + Isopentenyl diphosphate <=> Geranyl diphosphate. Dimethylallyl diphosphate + Isopentenyl diphosphate <=> Diphosphate + Geranyl diphosphate (R01658, EC 2.5.1.1). Catalysed by geranylgeranyl diphosphate synthase, type II: HCG48_17970.
2. Geranyl diphosphate + Isopentenyl diphosphate <=> trans,trans-Farnesyl diphosphate. Geranyl diphosphate + Isopentenyl diphosphate <=> Diphosphate + trans,trans-Farnesyl diphosphate (R02003, EC 2.5.1.10). Catalysed by geranylgeranyl diphosphate synthase, type II: HCG48_17970.
3. trans,trans-Farnesyl diphosphate + Isopentenyl diphosphate <=> Geranylgeranyl diphosphate. trans,trans-Farnesyl diphosphate + Isopentenyl diphosphate <=> Diphosphate + Geranylgeranyl diphosphate (R02061, EC 2.5.1.29). Catalysed by geranylgeranyl diphosphate synthase, type II: HCG48_17970.

Cysteine biosynthesis, serine => cysteine (module M00021, complete in this genome):
1. L-Serine <=> O-Acetyl-L-serine. L-Serine + Acetyl-CoA <=> O-Acetyl-L-serine + CoA (R00586, EC 2.3.1.30). Catalysed by serine O-acetyltransferase: cysE (HCG48_09660).
2. O-Acetyl-L-serine + Hydrogen sulfide <=> L-Cysteine. O-Acetyl-L-serine + Hydrogen sulfide <=> L-Cysteine + Acetate (R00897, EC 2.5.1.47). Catalysed by cysteine synthase: cysK (HCG48_03190), cysK (HCG48_13665).

Histidine biosynthesis, PRPP => histidine (module M00026, partly present):
1. 5-Phospho-alpha-D-ribose 1-diphosphate <=> 1-(5-Phospho-D-ribosyl)-ATP. 1-(5-Phospho-D-ribosyl)-ATP + Diphosphate <=> ATP + 5-Phospho-alpha-D-ribose 1-diphosphate (R01071, EC 2.4.2.17). Catalysed by ATP phosphoribosyltransferase: HCG48_03780; ATP phosphoribosyltransferase regulatory subunit: HCG48_10650.
2. 1-(5-Phospho-D-ribosyl)-ATP <=> Phosphoribosyl-AMP. 1-(5-Phospho-D-ribosyl)-ATP + H2O <=> Phosphoribosyl-AMP + Diphosphate (R04035, EC 3.6.1.31). Catalysed by phosphoribosyl-AMP cyclohydrolase / phosphoribosyl-ATP pyrophosphohydrolase: HCG48_16100.
3. Phosphoribosyl-AMP <=> 5-(5-Phospho-D-ribosylaminoformimino)-1-(5-phosphoribosyl)-imidazole-4-carboxamide. Phosphoribosyl-AMP + H2O <=> 5-(5-Phospho-D-ribosylaminoformimino)-1-(5-phosphoribosyl)-imidazole-4-carboxamide (R04037, EC 3.5.4.19). Catalysed by phosphoribosyl-AMP cyclohydrolase / phosphoribosyl-ATP pyrophosphohydrolase: HCG48_16100.
4. 5-(5-Phospho-D-ribosylaminoformimino)-1-(5-phosphoribosyl)-imidazole-4-carboxamide <=> N-(5'-Phospho-D-1'-ribulosylformimino)-5-amino-1-(5''-phospho-D-ribosyl)-4-imidazolecarboxamide (R04640, EC 5.3.1.16). Catalysed by phosphoribosylformimino-5-aminoimidazole carboxamide ribotide isomerase: hisA (HCG48_21585).
5. N-(5'-Phospho-D-1'-ribulosylformimino)-5-amino-1-(5''-phospho-D-ribosyl)-4-imidazolecarboxamide <=> D-erythro-1-(Imidazol-4-yl)glycerol 3-phosphate. N-(5'-Phospho-D-1'-ribulosylformimino)-5-amino-1-(5''-phospho-D-ribosyl)-4-imidazolecarboxamide + L-Glutamine <=> D-erythro-1-(Imidazol-4-yl)glycerol 3-phosphate + 1-(5'-Phosphoribosyl)-5-amino-4-imidazolecarboxamide + L-Glutamate (R04558, EC 4.3.2.10). Catalysed by imidazole glycerol-phosphate synthase subunit HisF: hisF (HCG48_03620); imidazole glycerol-phosphate synthase subunit HisH: hisH (HCG48_06265).
6. D-erythro-1-(Imidazol-4-yl)glycerol 3-phosphate <=> 3-(Imidazol-4-yl)-2-oxopropyl phosphate. D-erythro-1-(Imidazol-4-yl)glycerol 3-phosphate <=> 3-(Imidazol-4-yl)-2-oxopropyl phosphate + H2O (R03457, EC 4.2.1.19). Catalysed by imidazoleglycerol-phosphate dehydratase: hisB (HCG48_19810).
7. 3-(Imidazol-4-yl)-2-oxopropyl phosphate <=> L-Histidinol phosphate. L-Histidinol phosphate + 2-Oxoglutarate <=> 3-(Imidazol-4-yl)-2-oxopropyl phosphate + L-Glutamate (R03243, EC 2.6.1.9). Catalysed by histidinol-phosphate aminotransferase: HCG48_24385.
8. L-Histidinol phosphate <=> L-Histidinol. Reaction R03013. No gene is listed for this step.
9. L-Histidinol <=> L-Histidinal. L-Histidinol + NAD+ <=> L-Histidinal + NADH + H+ (R03012, EC 1.1.1.23). Catalysed by histidinol dehydrogenase: hisD (HCG48_20195).
10. L-Histidinal <=> L-Histidine. L-Histidinal + H2O + NAD+ <=> L-Histidine + NADH + H+ (R01163, EC 1.1.1.23). Catalysed by histidinol dehydrogenase: hisD.

Valine/isoleucine biosynthesis, pyruvate => valine / 2-oxobutanoate => isoleucine (module M00019, partly present):
1. Pyruvate <=> (S)-2-Acetolactate. (S)-2-Acetolactate + CO2 <=> 2 Pyruvate (R00226, EC 2.2.1.6). Catalysed by acetolactate synthase I/II/III large subunit: ilvB (HCG48_10610), HCG48_12000; acetolactate synthase I/III small subunit: ilvN (HCG48_08260).
2. (S)-2-Acetolactate <=> 3-Hydroxy-3-methyl-2-oxobutanoic acid (R05071, EC 1.1.1.86). Catalysed by ketol-acid reductoisomerase: ilvC (HCG48_07325).
3. 3-Hydroxy-3-methyl-2-oxobutanoic acid <=> (R)-2,3-Dihydroxy-3-methylbutanoate. (R)-2,3-Dihydroxy-3-methylbutanoate + NADP+ <=> 3-Hydroxy-3-methyl-2-oxobutanoic acid + NADPH + H+ (R04440, EC 1.1.1.86). Catalysed by ketol-acid reductoisomerase: ilvC.
Alternative to steps 2-3: (S)-2-Acetolactate => (R)-2,3-Dihydroxy-3-methylbutanoate. (R)-2,3-Dihydroxy-3-methylbutanoate + NADP+ <=> (S)-2-Acetolactate + NADPH + H+ (R04439, EC 1.1.1.86). Catalysed by ketol-acid reductoisomerase: ilvC.
4. (R)-2,3-Dihydroxy-3-methylbutanoate <=> 3-Methyl-2-oxobutanoic acid. (R)-2,3-Dihydroxy-3-methylbutanoate <=> 3-Methyl-2-oxobutanoic acid + H2O (R04441, EC 4.2.1.9). Catalysed by dihydroxy-acid dehydratase: ilvD (HCG48_00070), ilvD (HCG48_11250).
5. 3-Methyl-2-oxobutanoic acid <=> L-Valine. Reaction R01214. No gene is listed for this step.
